Cardiolipin Biosynthesis CL(18:4(6Z,9Z,12Z,15Z)/20:5(5Z,8Z,11Z,14Z,17Z)/22:5(4Z,7Z,10Z,13Z,16Z)/22:6(4Z,7Z,10Z,13Z,16Z,19Z)) (SMP0220411)

Organism: Homo sapiens
Category: Metabolite Pathway / Metabolic

Summary:
Cardiolipin (CL) is an important component of the inner mitochondrial membrane where it constitutes about 20% of the total lipid composition. It is essential for the optimal function of numerous enzymes that are involved in mitochondrial energy metabolism (Wikipedia). Cardiolipin biosynthesis occurs mainly in the mitochondria, but there also exists an alternative synthesis route for CDP-diacylglycerol that takes place in the endoplasmic reticulum. This second route may supplement this pathway. All membrane-localized enzymes are coloured dark green in the image. First, dihydroxyacetone phosphate (or glycerone phosphate) from glycolysis is used by the cytosolic enzyme glycerol-3-phosphate dehydrogenase [NAD(+)] to synthesize sn-glycerol 3-phosphate. Second, the mitochondrial outer membrane enzyme glycerol-3-phosphate acyltransferase esterifies an acyl-group to the sn-1 position of sn-glycerol 3-phosphate to form 1-acyl-sn-glycerol 3-phosphate (lysophosphatidic acid or LPA). Third, the enzyme 1-acyl-sn-glycerol-3-phosphate acyltransferase converts LPA into phosphatidic acid (PA or 1,2-diacyl-sn-glycerol 3-phosphate) by esterifying an acyl-group to the sn-2 position of the glycerol backbone. PA is then transferred to the inner mitochondrial membrane to continue cardiolipin synthesis. Fourth, magnesium-dependent phosphatidate cytidylyltransferase catalyzes the conversion of PA into CDP-diacylglycerol. Fifth, CDP-diacylglycerol--glycerol-3-phosphate 3-phosphatidyltransferase synthesizes phosphatidylglycerophosphate (PGP). Sixth, phosphatidylglycerophosphatase and protein-tyrosine phosphatase dephosphorylates PGP to form phosphatidylglycerol (PG). Last, cardiolipin synthase catalyzes the synthesis of cardiolipin by transferring a phosphatidyl group from a second CDP-diacylglycerol to PG. It requires a divalent metal cation cofactor.

Proteins:
Glycerol-3-phosphate dehydrogenase [NAD(+)], cytoplasmic (GPD1, P21695); 1-Acyl-sn-glycerol-3-phosphate acyltransferase epsilon (AGPAT5, Q9NUQ2); Phosphatidate cytidylyltransferase 2 (CDS2, O95674); CDP-diacylglycerol--glycerol-3-phosphate 3-phosphatidyltransferase, mitochondrial (PGS1, Q32NB8); Phosphatidylglycerophosphatase and protein-tyrosine phosphatase 1 (PTPMT1, Q8WUK0); Cardiolipin synthase (CRLS1, Q9UJA2); Glycerol-3-phosphate acyltransferase

Genes in the diagram:
GPAM

Metabolites:
CDP-DG(22:5(4Z,7Z,10Z,13Z,16Z)/22:6(4Z,7Z,10Z,13Z,16Z,19Z)); Coenzyme A; Cytidine monophosphate; Cytidine triphosphate; Dihydroxyacetone phosphate; Eicosapentaenoyl-CoA; Glycerol 3-phosphate; Hydrogen Ion; LysoPA(18:4(6Z,9Z,12Z,15Z)/0:0); NAD; NADH; PA(18:4(6Z,9Z,12Z,15Z)/20:5(5Z,8Z,11Z,14Z,17Z)); PG(16:0/16:0); Phosphate; Pyrophosphate; Stearidonoyl-CoA; Water

Reactions among these elements:
1. Dihydroxyacetone phosphate + NADH => Glycerol 3-phosphate + NAD; catalysed by Glycerol-3-phosphate dehydrogenase [NAD(+)], cytoplasmic (GPD1)
2. Stearidonoyl-CoA + Glycerol 3-phosphate => Coenzyme A + LysoPA(18:4(6Z,9Z,12Z,15Z)/0:0); catalysed by Glycerol-3-phosphate acyltransferase (GPAM)
3. LysoPA(18:4(6Z,9Z,12Z,15Z)/0:0) + Eicosapentaenoyl-CoA => Coenzyme A + PA(18:4(6Z,9Z,12Z,15Z)/20:5(5Z,8Z,11Z,14Z,17Z)); catalysed by 1-Acyl-sn-glycerol-3-phosphate acyltransferase epsilon

References:
PMID 16678169, PMID 21173190, PMID 22409430, PMID 18238778, PMID 16460752, PMID 24549054, PMID 7772607, PMID 14702039, PMID 17974005